AGORA2 Streptococcus mutans N34: Unassigned
Organism: Streptococcus mutans N34
4 reactions and 9 genes.

- H+ + Oxaloacetate => CO2 + Pyruvate in the cytosol. Oxaloacetate Decarboxylase (EC 1.1.1.38, 1.1.1.40, 4.1.1.-, 4.1.1.3), encoded by SMU66_RS04125 or SMU66_RS04095 or SMU66_RS04100 or (SMU66_RS08620 or WP_019802688.1).
- ATP + D-glycerate => 3-Phospho-D-glycerate + ADP + H+ in the cytosol. ATP:(R)-Glycerate 3-Phosphotransferase Ec:2.7.1.31, encoded by (WP_002284300.1 or SMU66_RS08370) or SMU66_RS08700.
- Isocitrate + NADP+ <=> oxalatosuccinate(3-) + H+ + NADPH in the cytosol. Isocitrate:NADP+ Oxidoreductase (Decarboxylating) Ec:1.1.1.42, encoded by SMU66_RS02085.
- oxalatosuccinate(3-) + H+ => 2-Oxoglutarate + CO2 in the cytosol. Oxalosuccinate:NADP+ Oxidoreductase (Decarboxylating) Ec:1.1.1.42, encoded by SMU66_RS02085.

Genes: SMU66_RS04125, SMU66_RS04095, SMU66_RS04100, SMU66_RS08620, WP_019802688.1, SMU66_RS02085, WP_002284300.1, SMU66_RS08370, SMU66_RS08700